E. coli iJR904 (bioasp/meneco-pp): Tyrosine, Tryptophan, and Phenylalanine Metabolism
Organism: an organism or community that the file does not name
15 reactions.
The model file names no subsystems; reactions are grouped by the subsystem or pathway that their identifiers have in BiGG, VMH, KEGG or MetaCyc, so a group may be only a fragment of its pathway.

- Chorismate + gln-L -> Pyruvate + H+ + glu-L + Anthranilate in the cytosol. Anthranilate synthase (EC 4.1.3.27), no gene assigned.
- 2-Oxoglutarate + phe-L <-> glu-L + Phenylpyruvate in the cytosol. Phenylalanine transaminase (EC 2.6.1.1, 2.6.1.5, 2.6.1.57), no gene assigned.
- 2-Oxoglutarate + tyr-L <-> glu-L + 3-(4-Hydroxyphenyl)pyruvate in the cytosol. Tyrosine transaminase (EC 2.6.1.1, 2.6.1.5, 2.6.1.57), no gene assigned.
- H2O + trp-L <-> Pyruvate + Indole + Ammonium in the cytosol. Tryptophanase (L-tryptophan) (EC 4.1.99.1), no gene assigned.
- Chorismate -> Prephenate in the cytosol. Chorismate mutase (EC 5.4.99.5), no gene assigned.
- Nicotinamide adenine dinucleotide + Prephenate -> CO2 + Nicotinamide adenine dinucleotide - reduced + 3-(4-Hydroxyphenyl)pyruvate in the cytosol. Prephenate dehydrogenase (EC 1.3.1.12), no gene assigned.
- H+ + Prephenate -> CO2 + Phenylpyruvate + H2O in the cytosol. Prephenate dehydratase (EC 4.2.1.51, 4.2.1.91), no gene assigned.
- D-Erythrose 4-phosphate + H2O + Phosphoenolpyruvate -> Phosphate + 2-Dehydro-3-deoxy-D-arabino-heptonate 7-phosphate in the cytosol. 3-deoxy-D-arabino-heptulosonate 7-phosphate synthetase (EC 2.5.1.54), no gene assigned.
- 2-Dehydro-3-deoxy-D-arabino-heptonate 7-phosphate -> Phosphate + 3-Dehydroquinate in the cytosol. 3-dehydroquinate synthase (EC 4.2.3.4), no gene assigned.
- 3-Dehydroquinate -> H2O + 3-Dehydroshikimate in the cytosol. 3-dehydroquinate dehydratase, irreversible (EC 4.2.1.10), no gene assigned.
- 3-Dehydroshikimate + H+ + Nicotinamide adenine dinucleotide phosphate - reduced <-> Shikimate + Nicotinamide adenine dinucleotide phosphate in the cytosol. Shikimate dehydrogenase (EC 1.1.1.25, 1.1.1.282), no gene assigned.
- ATP C10H12N5O13P3 + Shikimate -> ADP C10H12N5O10P2 + H+ + Shikimate 5-phosphate in the cytosol. Shikimate kinase (EC 2.7.1.71), no gene assigned.
- N-(5-Phospho-D-ribosyl)anthranilate -> 1-(2-Carboxyphenylamino)-1-deoxy-D-ribulose 5-phosphate in the cytosol. Phosphoribosylanthranilate isomerase (irreversible) (EC 5.3.1.24), no gene assigned.
- 1-(2-Carboxyphenylamino)-1-deoxy-D-ribulose 5-phosphate + H+ -> CO2 + C'-(3-Indolyl)-glycerol 3-phosphate + H2O in the cytosol. Indole-3-glycerol-phosphate synthase (EC 4.1.1.48), no gene assigned.
- C'-(3-Indolyl)-glycerol 3-phosphate + ser-L -> trp-L + H2O + Glyceraldehyde 3-phosphate in the cytosol. Tryptophan synthase (indoleglycerol phosphate) (EC 4.2.1.20), no gene assigned.